AGORA2 Streptococcus pneumoniae GA47522: Glycolysis/gluconeogenesis
Organism: Streptococcus pneumoniae GA47522
30 reactions and 29 genes.

1. 6-phospho-beta-glucosidase, EC 3.2.1.86
   H2O + Salicin 6-phosphate -> 2-(Hydroxymethyl)phenol + D-Glucose 6-phosphate  (cytosol)
   Genes: CN63_RS05415 or CN63_RS08305

2. alpha-D-Glucose 6-phosphate ketol-isomerase, EC 5.3.1.9
   D-Glucose 6-phosphate <-> beta-D-glucose 6-phosphate  (cytosol)
   Genes: CN63_RS12935

3. beta-D-Glucose 6-phosphate ketol-isomerase, EC 5.3.1.9
   beta-D-glucose 6-phosphate <-> D-Fructose 6-phosphate  (cytosol)
   Genes: CN63_RS12935

4. Phosphofructokinase, EC 2.7.1.11
   ATP + D-Fructose 6-phosphate -> ADP + D-Fructose 1,6-bisphosphate + H+  (cytosol)
   Genes: 760840.3.620_22.peg

5. Fructose-Bisphosphate Aldolase, EC 4.1.2.13
   D-Fructose 1,6-bisphosphate <-> Dihydroxyacetone phosphate + Glyceraldehyde 3-phosphate  (cytosol)
   Genes: 760840.3.1099_5.peg

6. Triose-Phosphate Isomerase, EC 5.3.1.1
   Dihydroxyacetone phosphate <-> Glyceraldehyde 3-phosphate  (cytosol)
   Genes: 760840.3.1493_45.peg

7. glyceraldehyde-3-phosphate dehydrogenase (NADP+) irreversible
   Glyceraldehyde 3-phosphate + H2O + NADP+ -> 3-Phospho-D-glycerate + 2 H+ + NADPH  (cytosol)
   Genes: CN63_RS07255

8. Phosphoglycerate Kinase, EC 2.7.2.3
   3-Phospho-D-glycerate + ATP <-> 3-Phospho-D-glyceroyl phosphate + ADP  (cytosol)
   Genes: 760840.3.453_30.peg

9. Glyceraldehyde-3-Phosphate Dehydrogenase, EC 1.2.1.12, 1.2.1.59
   Glyceraldehyde 3-phosphate + NAD+ + phosphate <-> 3-Phospho-D-glyceroyl phosphate + H+ + NADH  (cytosol)
   Genes: 760840.3.1921_11.peg

10. D-Glyceraldehyde-3-phosphate:NADP+ oxidoreductase(phosphorylating), EC 1.2.1.13, 1.2.1.59
   Glyceraldehyde 3-phosphate + NADP+ + phosphate <-> 3-Phospho-D-glyceroyl phosphate + H+ + NADPH  (cytosol)
   Genes: 760840.3.844_12.peg

11. Phosphoglycerate Mutase, EC 5.4.2.1, 5.4.2.11, 5.4.2.12
   D-Glycerate 2-phosphate <-> 3-Phospho-D-glycerate  (cytosol)
   Genes: 760840.3.1560_33.peg

12. Glucose-6-Phosphate Isomerase, EC 5.3.1.9
   D-Glucose 6-phosphate <-> D-Fructose 6-phosphate  (cytosol)
   Genes: 760840.3.1981_27.peg

13. Phosphoglucomutase, EC 5.4.2.2, 5.4.2.5, 5.4.2.8
   D-Glucose 1-phosphate <-> D-Glucose 6-phosphate  (cytosol)
   Genes: CN63_RS09890

14. Salicin 6 phosphate glucohydrolase, EC 3.2.1.86
   H2O + Salicin 6-phosphate -> 2-(Hydroxymethyl)phenol + beta-D-glucose 6-phosphate  (cytosol)
   Genes: CN63_RS05415 or CN63_RS08305

15. Arbutin 6-phosphate glucohydrolase, EC 3.2.1.86
   Arbutin 6-phosphate + H2O -> D-Glucose 6-phosphate + Hydroquinone  (cytosol)
   Genes: CN63_RS08305 or CN63_RS05415

16. Arbutin 6-phosphate glucohydrolase, EC 3.2.1.86
   Arbutin 6-phosphate + H2O -> beta-D-glucose 6-phosphate + Hydroquinone  (cytosol)
   Genes: CN63_RS05415 or CN63_RS08305

17. Acetyl Coenzyme A Synthetase, EC 6.2.1.1
   Acetate + ATP + CoA -> Acetyl-CoA + AMP + Diphosphate  (cytosol)

18. pyruvate dehydrogenase (dihydrolipoamide) reversible, EC 2.3.1.12
   S-Acetyldihydrolipoamide + CoA <-> Acetyl-CoA + dihydrolipoamide  (cytosol)
   Genes: CN63_RS07385

19. pyruvate dehydrogenase (dihydrolipoamide dehydrogenase), EC 1.8.1.4
   dihydrolipoamide + NAD+ -> H+ + lipoamide + NADH  (cytosol)
   Genes: CN63_RS07380 or CN63_RS10355

20. alcohol dehydrogenase (ethanol), EC 1.1.1.1, 1.1.1.71
   Ethanol + NAD+ <-> Acetaldehyde + H+ + NADH  (cytosol)
   Genes: CN63_RS12605 or CN63_RS04530 or CN63_RS11655

21. 6-phospho-beta-glucosidase, EC 3.2.1.86
   6-Phospho-beta-D-glucosyl-(1,4)-D-glucose + H2O -> D-Glucose 6-phosphate + D-glucose  (cytosol)
   Genes: CN63_RS08305 or CN63_RS05415

22. aldose 1-epimerase (glucose), reversible, EC 5.1.3.3
   beta D-glucose <-> D-glucose  (cytosol)
   Genes: CN63_RS03575

23. Hexokinase (D-Glucose:ATP), EC 2.7.1.1, 2.7.1.2
   ATP + D-glucose -> ADP + D-Glucose 6-phosphate + H+  (cytosol)
   Genes: CN63_RS08705

24. Enolase, EC 4.2.1.11
   D-Glycerate 2-phosphate <-> H2O + Phosphoenolpyruvate  (cytosol)
   Genes: 760840.3.853_3.peg

25. Pyruvate Kinase, EC 2.7.1.40
   ADP + H+ + Phosphoenolpyruvate -> ATP + Pyruvate  (cytosol)
   Genes: 760840.3.621_36.peg

26. L-Lactate Dehydrogenase, EC 1.1.1.27
   L-lactate + NAD+ <-> H+ + NADH + Pyruvate  (cytosol)
   Genes: CN63_RS07620

27. fructose-1-phosphate kinase, EC 2.7.1.56
   ATP + D-Fructose 1-phosphate -> ADP + D-Fructose 1,6-bisphosphate + H+  (cytosol)
   Genes: CN63_RS06075 and CN63_RS07495

28. glucose-1-phosphate adenylyltransferase, EC 2.7.7.27
   ATP + D-Glucose 1-phosphate + H+ -> ADP alpha-D-glucoside(2-) + Diphosphate  (cytosol)
   Genes: CN63_RS07270 and CN63_RS07265

29. ATPD-glucose 6-phosphotransferase, EC 2.7.1.1
   ATP + beta D-glucose -> ADP + beta-D-glucose 6-phosphate + H+  (cytosol)
   Genes: CN63_RS08705

30. Phosphofructokinase, EC 2.7.1.11
   ATP + D-Tagatose 6-phosphate -> ADP + H+ + D-Tagatose 1,6-biphosphate  (cytosol)
   Genes: (CN63_RS06075 and CN63_RS07495) or CN63_RS06175

Genes: CN63_RS05415, CN63_RS08305, CN63_RS12605, CN63_RS04530, CN63_RS11655, CN63_RS07255, 760840.3.853_3.peg, 760840.3.1099_5.peg, CN63_RS06075, CN63_RS07495, CN63_RS12935, CN63_RS03575, 760840.3.1921_11.peg, 760840.3.844_12.peg, CN63_RS07270, CN63_RS07265, CN63_RS08705, CN63_RS07620, CN63_RS07385, CN63_RS07380, CN63_RS10355, 760840.3.620_22.peg, CN63_RS06175, 760840.3.1981_27.peg, 760840.3.453_30.peg, 760840.3.1560_33.peg, CN63_RS09890, 760840.3.621_36.peg, 760840.3.1493_45.peg